One subsystem of AGORA2 Escherichia coli DEC15D, a genome-scale metabolic model of Escherichia coli DEC15D, version 2.01: 6 reactions and 6 genes.

reaction | equation | compartment | EC | gene rule | PMID
UDP-apiose:apigenin 7-O-beta-D-glucoside 2-O-beta-D-apiofuranosyltransferase | Apigenin 7-O-beta-D-glucoside + UDP-apiose ⇌ Apigenin 7-O-[beta-D-apiosyl-(1->2)-beta-D-glucoside] + H+ + UDP | cytosol | - | BE35_RS22740 | -
ATP:L-arabinose 1-phosphotransferase | L-arabinose + ATP ⇌ ADP + beta-L-Arabinose 1-phosphate | cytosol | - | BE35_RS03730 or WP_000144049.1 | -
a-galactosidase (melibiose) | H2O + Melibiose → D-Galactose + D-glucose | cytosol | 3.2.1.22 | BE35_RS02430 | -
a-galactosidase (stachyose) | H2O + Stachyose ⇌ D-Galactose + Raffinose | cytosol | 3.2.1.22 | BE35_RS02430 | -
Raffinose galactohydrolase | H2O + Raffinose → D-Galactose + Sucrose | cytosol | 3.2.1.22 | BE35_RS02430 | -
sucrose hydrolyzing enzyme | H2O + Sucrose → D-Fructose + D-glucose | cytosol | 3.2.1.26 | WP_000648992.1 or BE35_RS21260 | -

Subsystem: Plant polysaccharide degradation